Path2Models BMID000000141952: D-Glutamine and D-glutamate metabolism
Organism: Haemophilus influenzae F3047
6 reactions and 9 genes.
The model assigns no subsystems; reactions are grouped by the KEGG pathway of their KEGG reaction, so a group may be only a fragment of its pathway. Arrows are two-way because the pipeline did not curate directions.

- H(+) + ADP + phosphate + UDP-N-acetylmuramoyl-L-alanyl-D-glutamate(4-) <=> UDP-N-acetylmuramoyl-L-alaninate(3-) + ATP + D-glutamate in the intracellular. UDP-N-acetylmuramoyl-L-alanine:D-glutamate ligase(ADP-forming) (EC 6.3.2.9), encoded by HICON_01630 or MetaCyc_GJ9O_1773_MONOMER.
- L-glutamate <=> D-glutamate in the intracellular. glutamate racemase (EC 5.1.1.3), encoded by HICON_02790 or MetaCyc_GJ9O_1893_MONOMER.
- H(+) + UDP-N-acetylmuramoyl-L-alaninate(3-) + ADP + phosphate <=> ATP + L-alanine zwitterion + UDP-N-acetyl-alpha-D-muramate in the intracellular. UDP-N-acetylmuramate:L-alanine ligase (ADP-forming) (EC 6.3.2.8), encoded by HICON_01600 or MetaCyc_GJ9O_1770_MONOMER.
- H2O + L-glutamine zwitterion <=> NH4(+) + L-glutamate in the intracellular. L-Glutamine amidohydrolase (EC 1.4.1.13, 1.4.7.1, 3.5.1.2, 3.5.1.38, 4.3.3.6, 6.3.5.4, 6.3.5.5), encoded by HICON_05370.
- H2O + NADP(+) + L-glutamate <=> H(+) + NH4(+) + 2-oxoglutarate + NADPH in the intracellular. L-Glutamate:NADP+ oxidoreductase (deaminating) (EC 1.4.1.13, 1.4.1.2, 1.4.1.3, 1.4.1.4), encoded by HICON_12860 or MetaCyc_GJ9O_1051_MONOMER.
- H2O + NAD(+) + L-glutamate <=> H(+) + NADH(2-) + NH4(+) + 2-oxoglutarate in the intracellular. L-glutamate:NAD+ oxidoreductase (deaminating) (EC 1.4.1.2, 1.4.1.3, 1.4.1.4), encoded by HICON_12860.

Genes: HICON_12860, MetaCyc_GJ9O_1051_MONOMER, HICON_01600, MetaCyc_GJ9O_1770_MONOMER, HICON_01630, MetaCyc_GJ9O_1773_MONOMER, HICON_02790, MetaCyc_GJ9O_1893_MONOMER, HICON_05370